Cardiolipin Biosynthesis CL(i-13:0/15:0/17:0/20:0) (SMP0232672)

Organism: Homo sapiens
Category: Metabolite Pathway / Metabolic

Summary
Cardiolipin (CL) is an important component of the inner mitochondrial membrane where it constitutes about 20% of the total lipid composition. It is essential for the optimal function of numerous enzymes that are involved in mitochondrial energy metabolism (Wikipedia). Cardiolipin biosynthesis occurs mainly in the mitochondria, but there also exists an alternative synthesis route for CDP-diacylglycerol that takes place in the endoplasmic reticulum. This second route may supplement this pathway. All membrane-localized enzymes are coloured dark green in the image. First, dihydroxyacetone phosphate (or glycerone phosphate) from glycolysis is used by the cytosolic enzyme glycerol-3-phosphate dehydrogenase [NAD(+)] to synthesize sn-glycerol 3-phosphate. Second, the mitochondrial outer membrane enzyme glycerol-3-phosphate acyltransferase esterifies an acyl-group to the sn-1 position of sn-glycerol 3-phosphate to form 1-acyl-sn-glycerol 3-phosphate (lysophosphatidic acid or LPA). Third, the enzyme 1-acyl-sn-glycerol-3-phosphate acyltransferase converts LPA into phosphatidic acid (PA or 1,2-diacyl-sn-glycerol 3-phosphate) by esterifying an acyl-group to the sn-2 position of the glycerol backbone. PA is then transferred to the inner mitochondrial membrane to continue cardiolipin synthesis. Fourth, magnesium-dependent phosphatidate cytidylyltransferase catalyzes the conversion of PA into CDP-diacylglycerol. Fifth, CDP-diacylglycerol--glycerol-3-phosphate 3-phosphatidyltransferase synthesizes phosphatidylglycerophosphate (PGP). Sixth, phosphatidylglycerophosphatase and protein-tyrosine phosphatase dephosphorylates PGP to form phosphatidylglycerol (PG). Last, cardiolipin synthase catalyzes the synthesis of cardiolipin by transferring a phosphatidyl group from a second CDP-diacylglycerol to PG. It requires a divalent metal cation cofactor.

Proteins
Glycerol-3-phosphate dehydrogenase [NAD(+)], cytoplasmic (GPD1, P21695); 1-Acyl-sn-glycerol-3-phosphate acyltransferase epsilon (AGPAT5, Q9NUQ2); Phosphatidate cytidylyltransferase 2 (CDS2, O95674); CDP-diacylglycerol--glycerol-3-phosphate 3-phosphatidyltransferase, mitochondrial (PGS1, Q32NB8); Phosphatidylglycerophosphatase and protein-tyrosine phosphatase 1 (PTPMT1, Q8WUK0); Cardiolipin synthase (CRLS1, Q9UJA2); Glycerol-3-phosphate acyltransferase

Genes in the diagram
GPAM

Metabolites
Coenzyme A; Cytidine monophosphate; Cytidine triphosphate; Dihydroxyacetone phosphate; Glycerol 3-phosphate; Hydrogen Ion; Isotridecanoyl-CoA; LysoPA(i-13:0/0:0); NAD; NADH; Pentadecanoyl-CoA; PG(16:0/16:0); Phosphate; Pyrophosphate; Water

Reactions among these elements
1. Dihydroxyacetone phosphate + NADH => Glycerol 3-phosphate + NAD; enzyme: Glycerol-3-phosphate dehydrogenase [NAD(+)], cytoplasmic (GPD1)
2. Isotridecanoyl-CoA + Glycerol 3-phosphate => Coenzyme A + LysoPA(i-13:0/0:0); enzyme: Glycerol-3-phosphate acyltransferase (GPAM)

References
PMID 16678169, PMID 21173190, PMID 22409430, PMID 16460752, PMID 24549054, PMID 7772607, PMID 14702039, PMID 17974005